One subsystem of Path2Models BMID000000140304, a genome-scale metabolic model of Granulibacter bethesdensis (strain ATCC BAA-1260 / CGDNIH1): 16 reactions and 16 genes.
The model assigns no subsystems; reactions are grouped by the KEGG pathway of their KEGG reaction, so a group may be only a fragment of its pathway. Arrows are two-way because the pipeline did not curate directions.

1. Biotinyl-5'-AMP:apo-[carboxylase] ligase (AMP-forming), EC 6.3.4.10, 6.3.4.11, 6.3.4.15, 6.3.4.9
   H(+) + AMP + Holo-[carboxylase] ⇌ biotinyl-5'-AMP + Apo-[carboxylase]  (intracellular)
   Genes: GbCGDNIH1_1288
   KEGG R05145

2. biotin:CoA ligase (AMP-forming), EC 6.2.1.11, 6.3.4.10, 6.3.4.11, 6.3.4.15, 6.3.4.9
   H(+) + ATP + biotin ⇌ diphosphate(3-) + biotinyl-5'-AMP  (intracellular)
   Genes: GbCGDNIH1_1288
   KEGG R01074

3. 6-Carboxyhyxanoate:CoA ligase (AMP-forming), EC 6.2.1.14
   diphosphate(3-) + AMP + pimeloyl-CoA(5-) ⇌ CoA + pimelate(2-) + ATP  (intracellular)
   Genes: MetaCyc_GHON_509_MONOMER
   KEGG R03209

4. dethiobiotin:sulfur sulfurtransferase, EC 2.8.1.6
   2 H(+) + dethiobiotin(1-) + 2 S-adenosyl-L-methionine + 2 e(-) + a sulfur acceptor ⇌ biotin + 2 5'-deoxyadenosine + 2 L-methionine zwitterion  (intracellular)
   Genes: GbCGDNIH1_0499
   KEGG R01078

5. 7,8-Diaminononanoate:carbon-dioxide cyclo-ligase, EC 6.3.3.3
   3 H(+) + dethiobiotin(1-) + ADP + phosphate ⇌ 7,8-diaminononanoate cation + CO(2) + ATP  (intracellular)
   Genes: GbCGDNIH1_0496 or MetaCyc_GHON_507_MONOMER
   KEGG R03182

6. 6-Carboxyhexanoyl-CoA:L-alanine C-carboxyhexanoyltransferase (decarboxylating), EC 2.3.1.47
   H(+) + L-alanine zwitterion + pimeloyl-CoA(5-) ⇌ 8-amino-7-oxononanoic acid zwitterion + CoA + CO(2)  (intracellular)
   Genes: GbCGDNIH1_0239 or GbCGDNIH1_0498 or MetaCyc_GHON_509_MONOMER
   KEGG R03210

7. S-Adenosyl-L-methionine:8-amino-7-oxononanoate aminotransferase, EC 2.6.1.62
   8-amino-7-oxononanoic acid zwitterion + S-adenosyl-L-methionine ⇌ 7,8-diaminononanoate cation + S-adenosyl-4-methylthio-2-oxobutanoate  (intracellular)
   Genes: GbCGDNIH1_0500 or MetaCyc_GHON_511_MONOMER
   KEGG R03231

8. RXN-11484.c, EC 2.3.1.47
   8-amino-7-oxononanoic acid zwitterion + CO(2) + holo-[acyl-carrier protein] ⇌ Pimelyl-[acyl-carrier protein] + L-alanine zwitterion  (intracellular)
   Genes: GbCGDNIH1_0239 or GbCGDNIH1_0498
   KEGG R10124

9. glutaryl-[acp]-methyl-ester:malonyl-[acyl-carrier protein] C-acyltransferase (decarboxylating), EC 2.3.1.179, 2.3.1.41
   CO(2) + holo-[acyl-carrier protein] + 3-Ketopimeloyl-[acp] methyl ester ⇌ carboxyacetyl-[acyl-carrier protein] + Glutaryl-[acp] methyl ester  (intracellular)
   Genes: GbCGDNIH1_0031 or GbCGDNIH1_2208
   KEGG R10119

10. glutaryl-[acp]-methyl-ester:NADP+ oxidoreductase, EC 1.3.1.10
   H(+) + NADPH + Enoylglutaryl-[acp] methyl ester ⇌ NADP(+) + Glutaryl-[acp] methyl ester  (intracellular)
   Genes: GbCGDNIH1_0225
   KEGG R10118

11. 3-hydroxyglutaryl-[acp]-methyl-ester:NADP+ oxidoreductase, EC 1.1.1.100
   H(+) + NADPH + 3-Ketoglutaryl-[acp] methyl ester ⇌ NADP(+) + 3-Hydroxyglutaryl-[acp] methyl ester  (intracellular)
   Genes: GbCGDNIH1_0057 or GbCGDNIH1_1049 or GbCGDNIH1_2211
   KEGG R10116

12. 3-hydroxyglutaryl-[acp]-methyl-ester hydro-lyase, EC 4.2.1.59
   H2O + Enoylglutaryl-[acp] methyl ester ⇌ 3-Hydroxyglutaryl-[acp] methyl ester  (intracellular)
   Genes: GbCGDNIH1_0943
   KEGG R10117

13. 3-hydroxypimeloyl-[acp]-methyl-ester:NADP+ oxidoreductase, EC 1.1.1.100
   H(+) + NADPH + 3-Ketopimeloyl-[acp] methyl ester ⇌ NADP(+) + 3-Hydroxypimeloyl-[acp] methyl ester  (intracellular)
   Genes: GbCGDNIH1_0057 or GbCGDNIH1_1049 or GbCGDNIH1_2211
   KEGG R10120

14. 3-hydroxypimeloyl-[acp]-methyl-ester hydro-lyase, EC 4.2.1.59
   H2O + Enoylpimeloyl-[acp] methyl ester ⇌ 3-Hydroxypimeloyl-[acp] methyl ester  (intracellular)
   Genes: GbCGDNIH1_0943
   KEGG R10121

15. pimelyl-[acyl-carrier protein]-methyl-ester:NADP+ oxidoreductase, EC 1.3.1.10
   H(+) + NADPH + Enoylpimeloyl-[acp] methyl ester ⇌ Pimelyl-[acyl-carrier protein] methyl ester + NADP(+)  (intracellular)
   Genes: GbCGDNIH1_0225
   KEGG R10122

16. malonyl-[acyl-carrier protein]-methyl-ester:malonyl-[acyl-carrier protein] C-acyltransferase, EC 2.3.1.179, 2.3.1.41
   CO(2) + holo-[acyl-carrier protein] + 3-Ketoglutaryl-[acp] methyl ester ⇌ carboxyacetyl-[acyl-carrier protein] + Malonyl-[acp] methyl ester  (intracellular)
   Genes: GbCGDNIH1_0031 or GbCGDNIH1_2208
   KEGG R10115

Genes: GbCGDNIH1_1288, GbCGDNIH1_0499, GbCGDNIH1_0496, MetaCyc_GHON_507_MONOMER, GbCGDNIH1_0500, MetaCyc_GHON_511_MONOMER, GbCGDNIH1_0239, GbCGDNIH1_0498, MetaCyc_GHON_509_MONOMER, GbCGDNIH1_0057, GbCGDNIH1_1049, GbCGDNIH1_2211, GbCGDNIH1_0943, GbCGDNIH1_0225, GbCGDNIH1_0031, GbCGDNIH1_2208

Subsystem: Biotin metabolism